One subsystem of Clostridium_sp_M62 (aitorres2/Analysis-of-Metabolic-Interactions-in-a-Synthetic-Consortium-Including-Butyrogenic-Gut-Microbes), a genome-scale metabolic model of an organism or community that the file does not name: 3 reactions and 1 gene.

reaction | equation | compartment | EC | gene rule | PMID
L-Leucine:2-oxoglutarate aminotransferase | 2-Oxoglutarate + L-Leucine <=> L-Glutamate + 4MOP | cytosol | 2.6.1.42 | contig_7_35674_34619 | -
L-Valine:2-oxoglutarate aminotransferase | 2-Oxoglutarate + L-Valine <=> L-Glutamate + 3-Methyl-2-oxobutanoate | cytosol | 2.6.1.42 | contig_7_35674_34619 | -
L-Isoleucine:2-oxoglutarate aminotransferase | 2-Oxoglutarate + L-Isoleucine <=> L-Glutamate + 3MOP | cytosol | 2.6.1.42 | contig_7_35674_34619 | -

Subsystem: PWY-8184